One subsystem of Lactobacillus casei strain HZ-1 (Tjmoutinho/Lactobacillus), a genome-scale metabolic model of Lacticaseibacillus casei: 11 reactions and 13 genes.
The model file names no subsystems; reactions are grouped by the subsystem or pathway that their identifiers have in BiGG, VMH, KEGG or MetaCyc, so a group may be only a fragment of its pathway.

1. N-Acetyl-D-glucosamine 1-phosphate 1,6-phosphomutase, EC 5.4.2.3
   N-Acetyl-D-glucosamine 6-phosphate ⇌ N-Acetyl-D-glucosamine1-phosphate  (cytosol)
   Genes: 1582__SBML_DOTYSBML_DOT__peg_._1276 or 1582__SBML_DOTYSBML_DOT__peg_._2459

2. UTP:N-acetyl-alpha-D-glucosamine-1-phosphate uridylyltransferase, EC 2.7.7.23
   UTP + N-Acetyl-D-glucosamine1-phosphate ⇌ PPi + UDP-N-acetylglucosamine  (cytosol)
   Genes: (1582__SBML_DOTYSBML_DOT__peg_._1780 and 1582__SBML_DOTYSBML_DOT__peg_._1780) or 1582__SBML_DOTYSBML_DOT__peg_._2596

3. UDP-N-acetyl-D-glucosamine 4-epimerase, EC 5.1.3.2, 5.1.3.7
   UDP-N-acetylglucosamine ⇌ UDP-N-acetyl-D-galactosamine  (cytosol)
   Genes: 1582__SBML_DOTYSBML_DOT__peg_._2478 or 1582__SBML_DOTYSBML_DOT__peg_._731

4. Phosphoenolpyruvate:UDP-N-acetyl-D-glucosamine 1-carboxyvinyl-transferase, EC 2.5.1.7
   UDP-N-acetylglucosamine + Phosphoenolpyruvate ⇌ Phosphate + UDP-N-acetylglucosamine enolpyruvate  (cytosol)
   Genes: 1582__SBML_DOTYSBML_DOT__peg_._1764

5. UDP-N-acetylmuramate:NADP+ oxidoreductase, EC 1.1.1.158, 1.3.1.98
   NADP + UDP-MurNAc ⇌ NADPH + H+ + UDP-N-acetylglucosamine enolpyruvate  (cytosol)
   Genes: 1582__SBML_DOTYSBML_DOT__peg_._637

6. UDP-N-acetyl-D-glucosamine 2-epimerase, EC 5.1.3.14
   UDP-N-acetylglucosamine → UDP-N-acetyl-D-mannosamine  (cytosol)

7. N-Acetyl-D-glucosamine-6-phosphate amidohydrolase, EC 3.5.1.25
   H2O + N-Acetyl-D-glucosamine 6-phosphate ⇌ Acetate + D-Glucosamine phosphate  (cytosol)
   Genes: 1582__SBML_DOTYSBML_DOT__peg_._1315

8. D-glucosamine-6-phosphate aminohydrolase (ketol isomerizing), EC 3.5.99.6
   H2O + D-Glucosamine phosphate → NH3 + D-fructose-6-phosphate  (cytosol)
   Genes: 1582__SBML_DOTYSBML_DOT__peg_._268

9. D-Glucosamine 1-phosphate 1,6-phosphomutase, EC 5.4.2.10
   D-Glucosamine1-phosphate ⇌ D-Glucosamine phosphate  (cytosol)
   Genes: 1582__SBML_DOTYSBML_DOT__peg_._440 or 1582__SBML_DOTYSBML_DOT__peg_._620

10. Acetyl-CoA:D-glucosamine-1-phosphate N-acetyltransferase, EC 2.3.1.157
   Acetyl-CoA + D-Glucosamine1-phosphate → CoA + H+ + N-Acetyl-D-glucosamine1-phosphate  (cytosol)
   Genes: 1582__SBML_DOTYSBML_DOT__peg_._1780 and 1582__SBML_DOTYSBML_DOT__peg_._1780

11. ATP:D-galacturonate 1-phosphotransferase, EC 2.7.1.44
   ATP + D-Galacturonate ⇌ ADP + H+ + D-Galacturonate 1-phosphate  (cytosol)
   Genes: 1582__SBML_DOTYSBML_DOT__peg_._1619

Subsystem: Amino sugar and nucleotide sugar metabolism